Model Exported from COBRA Toolbox (emilpaulitz/PCM): MetaCyc:traumatin and (Z)-3-hexen-1-yl acetate biosynthesis
Organism: an organism or community that the file does not name
3 reactions and 3 genes.

1. 13-lipoperoxidase (LOX_h_EXP_1), EC 1.13.11.12
   O2, oxygen [chloroplast] + [FA0101] FA 18:3(9Z,12Z,15Z) [chloroplastMembrane] + 0.381259 prot_G00198 [chloroplast] → [FA0200] FA 18:3;O2 [(9Z,11E,15Z)-(13S)-Hydroperoxyoctadeca-9,11,15-trienoate] [chloroplastMembrane]
   Genes: ATYo_0_1G60310

2. 13-lipoperoxidase (LOX_h_EXP_2), EC 1.13.11.12
   O2, oxygen [chloroplast] + [FA0101] FA 18:3(9Z,12Z,15Z) [chloroplastMembrane] + 0.382214 prot_G00169 [chloroplast] → [FA0200] FA 18:3;O2 [(9Z,11E,15Z)-(13S)-Hydroperoxyoctadeca-9,11,15-trienoate] [chloroplastMembrane]
   Genes: ATYo_0_1G65020

3. 13-lipoperoxidase (LOX_h_EXP_3), EC 1.13.11.12
   O2, oxygen [chloroplast] + [FA0101] FA 18:3(9Z,12Z,15Z) [chloroplastMembrane] + 0.372339 prot_G00791 [chloroplast] → [FA0200] FA 18:3;O2 [(9Z,11E,15Z)-(13S)-Hydroperoxyoctadeca-9,11,15-trienoate] [chloroplastMembrane]
   Genes: ATYo_0_3G41050